One subsystem of EColiCore2 (ECC2) (marco-corrao/iCH360_paper), a genome-scale metabolic model of an organism or community that the file does not name: 24 reactions.
The model file names no subsystems; reactions are grouped by the subsystem or pathway that their identifiers have in BiGG, VMH, KEGG or MetaCyc, so a group may be only a fragment of its pathway.

1. Adenylate kinase, EC 2.7.4.3
   AMP + ATP ⇌ 2 ADP  (cytosol)

2. Adenosine kinase, EC 2.7.1.20, 2.7.1.74
   Adenosine + ATP → ADP + AMP + H+  (cytosol)

3. Cytidylate kinase (CMP), EC 2.7.4.14, 2.7.4.25
   ATP + CMP ⇌ ADP + CDP  (cytosol)

4. Nucleoside-diphosphate kinase (ATP:CDP), EC 2.7.4.6
   ATP + CDP ⇌ ADP + CTP  (cytosol)

5. Ribonucleoside-triphosphate reductase (CTP) (flavodoxin)
   CTP + 2 Flavodoxinreduced + 2 H+ → dCTP + 2 flavodoxinsemioxidized + H2O  (cytosol)

6. Deoxyadenylate kinase, EC 2.7.4.11, 2.7.4.13, 2.7.4.3
   ATP + dAMP ⇌ ADP + dADP  (cytosol)

7. Nucleoside-diphosphate kinase (ATP:dADP), EC 2.7.4.6
   ATP + dADP ⇌ ADP + dATP  (cytosol)

8. Deoxyuridine kinase (ATP:Deoxyuridine), EC 2.7.1.145, 2.7.1.21
   ATP + Deoxyuridine → ADP + dUMP + H+  (cytosol)

9. Thymidylate synthase, EC 2.1.1.45
   dUMP + 5,10-Methylenetetrahydrofolate → 7,8-Dihydrofolate + dTMP  (cytosol)

10. DTMP kinase, EC 2.7.4.12, 2.7.4.13, 2.7.4.9
   ATP + dTMP ⇌ ADP + dTDP  (cytosol)

11. Nucleoside-diphosphate kinase (ATP:dTDP), EC 2.7.4.6
   ATP + dTDP ⇌ ADP + dTTP  (cytosol)

12. Deoxyuridine phosphorylase, EC 2.4.2.1, 2.4.2.2, 2.4.2.3
   Deoxyuridine + Phosphate ⇌ 2-Deoxy-D-ribose1-phosphate + Uracil  (cytosol)

13. Purine-nucleoside phosphorylase (Deoxyadenosine), EC 2.4.2.1
   Deoxyadenosine + Phosphate ⇌ 2-Deoxy-D-ribose1-phosphate + Adenine  (cytosol)

14. Purine-nucleoside phosphorylase (Adenosine), EC 2.4.2.1
   Adenosine + Phosphate ⇌ Adenine + alpha-D-Ribose1-phosphate  (cytosol)

15. Pyrimidine-nucleoside phosphorylase (uracil), EC 2.4.2.2, 2.4.2.3
   Phosphate + Uridine ⇌ alpha-D-Ribose1-phosphate + Uracil  (cytosol)

16. Guanylate kinase (GMP:ATP), EC 2.7.4.8
   ATP + GMP ⇌ ADP + GDP  (cytosol)

17. Nucleoside-diphosphate kinase (ATP:GDP), EC 2.7.4.6
   ATP + GDP ⇌ ADP + GTP  (cytosol)

18. Nucleoside-diphosphate kinase (ATP:UDP), EC 2.7.4.6
   ATP + UDP ⇌ ADP + UTP  (cytosol)

19. Nicotinate-nucleotide adenylyltransferase, EC 2.7.7.1, 2.7.7.18
   ATP + H+ + NicotinateD-ribonucleotide ⇌ Deamino-NAD+ + Diphosphate  (cytosol)

20. 5'-nucleotidase (UMP), EC 3.1.3.5
   H2O + UMP → Phosphate + Uridine  (cytosol)

21. 5'-nucleotidase (dAMP), EC 3.1.3.5, 3.1.3.89
   dAMP + H2O → Deoxyadenosine + Phosphate  (cytosol)

22. Ribonucleoside-triphosphate reductase (ATP) (flavodoxin)
   ATP + 2 Flavodoxinreduced + 2 H+ → dATP + 2 flavodoxinsemioxidized + H2O  (cytosol)

23. Ribonucleoside-triphosphate reductase (GTP) (flavodoxin)
   2 Flavodoxinreduced + GTP + 2 H+ → dGTP + 2 flavodoxinsemioxidized + H2O  (cytosol)

24. UMP kinase, EC 2.7.4.14, 2.7.4.22, 2.7.4.4
   ATP + UMP ⇌ ADP + UDP  (cytosol)

Subsystem: Nucleotide Salvage Pathway